One subsystem of NP_bin_6_pep (JianfengLiu1/Biohydrogen_GEMs_iMeta), a genome-scale metabolic model of an organism or community that the file does not name: 3 reactions and 2 genes.
The model file names no subsystems; reactions are grouped by the subsystem or pathway that their identifiers have in BiGG, VMH, KEGG or MetaCyc, so a group may be only a fragment of its pathway.

reaction | equation | compartment | EC | gene rule | PMID
Nicotinate-mononucleotide adenylyltransferase | ATP + Deamino-NAD+ + L-Glutamine + H2O → AMP + L-Glutamate + H+ + NAD+ + Diphosphate | cytosol | 6.3.5.1 | NP_bin_6_GM000846 | -
Purine nucleoside phosphorylase | Phosphate + N Ribosylnicotinamide ⇌ H+ + Nicotinamide + Alpha-D-Ribose 1-phosphate | cytosol | 2.4.2.1 | NP_bin_6_GM000285 | -
NMN synthetase | H+ + Nicotinamide + 5-Phospho-alpha-D-ribose 1-diphosphate → NMN + Diphosphate | cytosol | 2.4.2.12 | - | -

Subsystem: NAD Metabolism